One subsystem of AGORA2 Lactobacillus paracasei subsp tolerans Lpl14, a genome-scale metabolic model of Lactobacillus paracasei subsp tolerans Lpl14, version 2.01: 19 reactions and 28 genes.
Reactions are grouped by the subsystem they have in other AGORA2 strains.

reaction | equation | compartment | EC | gene rule | PMID
Methyltransferase | 5 Methyltetrahydropteroyltri L glutamate + S-Adenosyl-L-homocysteine + proton ⇌ S-Adenosyl-L-methionine + Tetrahydropteroyltri L glutamate | cytoplasm | 2.1.1.- | WP_016370058.1 or LPL14_RS06810 | -
S-adenosyl-L-methionine:S-adenosyl-L-methionine 3-amino-3-carboxypropyltransferase | 3 S-Adenosyl-L-methionine ⇌ 3 5-Methylthioadenosine + 4 proton + Nicotianamine | cytoplasm | - | LPL14_RS11840 | -
Adenosylhomocysteinase | S-Adenosyl-L-homocysteine + Water ⇌ Adenosine + L-homocysteine | cytoplasm | 3.3.1.1 | LPL14_RS11485 | -
Cystathionine Beta-Synthase | L-homocysteine + L-serine → L-cystathionine + Water | cytoplasm | 4.2.1.22 | 1256229.3.536_5.peg | -
Cystathionine G-Lyase | L-cystathionine + Water → 2-Oxobutanoate + L-cysteine + Ammonium | cytoplasm | 4.4.1.1 | LPL14_RS06710 | -
Cysteine Desulfhydrase | L-cysteine + Water → Hydrogen sulfide + Ammonium + Pyruvate | cytoplasm | 4.4.1.1 | LPL14_RS06710 or WP_003586752.1 or LPL14_RS05445 | -
cysteine synthase | O-Acetyl-L-serine + Hydrogen sulfide → Acetate + L-cysteine + proton | cytoplasm | 2.5.1.47 | 1256229.3.536_5.peg | -
cysteine synthase (Thiosulfate) | O-Acetyl-L-serine + Reduced thioredoxin + thiosulfate(2-) ⇌ Acetate + L-cysteine + proton + Sulfite + Oxidized thioredoxin | cytoplasm | 2.5.1.47 | LPL14_RS11840 | -
L-methionine-S-oxide reductase, reversible | L-Methionine Sulfoxide + Reduced thioredoxin ⇌ Water + L-methionine + Oxidized thioredoxin | cytoplasm | 1.8.4.13, 1.8.4.14 | LPL14_RS06125 | -
Methionine Adenosyltransferase | ATP + Water + L-methionine → S-Adenosyl-L-methionine + hydrogenphosphate + Diphosphate | cytoplasm | 2.5.1.6 | LPL14_RS00530 | -
5-MethyltetrahydrofolateL-homocysteine S-methyltransferase | 5-Methyltetrahydrofolate + L-homocysteine ⇌ proton + L-methionine + 5,6,7,8-Tetrahydrofolate | cytoplasm | 2.1.1.13 | - | -
cystathionine b-lyase | L-cystathionine + Water → L-homocysteine + Ammonium + Pyruvate | cytoplasm | 4.4.1.8 | 1256229.3.1907.peg | -
5 methyltetrahydropteroyltriglutamate homocysteine S methyltransferase | 5 Methyltetrahydropteroyltri L glutamate + L-homocysteine → L-methionine + Tetrahydropteroyltri L glutamate | cytoplasm | 2.1.1.14 | 1256229.3.1615_18.peg | -
S-adenosylhomocysteine nucleosidase reversible | S-Adenosyl-L-homocysteine + Water ⇌ Adenine + S-Ribosyl-L-homocysteine | cytoplasm | 3.2.2.9 | LPL14_RS00770 and LPL14_RS00770 | -
S-ribosylhomocysteine cleavage enzyme | S-Ribosyl-L-homocysteine → 4,5-dihydroxy-2,3-pentanedione + L-homocysteine | cytoplasm | 4.4.1.21 | LPL14_RS12515 or WP_003563944.1 | -
homoserine O-succinyltransferase | L-homoserine + Succinyl-CoA → Coenzyme A + O-Succinyl-L-homoserine | cytoplasm | 2.3.1.46 | 1256229.3.535.peg | -
3-Mercaptolactate:NAD+ Oxidoreductase | 3-Mercaptolactate + Nicotinamide adenine dinucleotide ⇌ proton + 3-mercaptopyruvate + Nicotinamide adenine dinucleotide - reduced | cytoplasm | 1.1.1.27 | LPL14_RS06855 or LPL14_RS01880 or WP_003563599.1 or LPL14_RS13100 or LPL14_RS12825 or WP_003662706.1 | -
Serine acetyltransferase (EC 2.3.1.30) | Acetyl-CoA + L-serine → O-Acetyl-L-serine + Coenzyme A | cytoplasm | 2.3.1.30 | 1256229.3.1417_4.peg or 1256229.3.1876_4.peg or 1256229.3.218_3.peg or 1256229.3.94_4.peg | -
L-Serine Ammonia-Lyase Ec:4.3.1.17 | L-serine → Ammonium + Pyruvate | cytoplasm | 4.3.1.17 | LPL14_RS06115 and LPL14_RS06110 | -

Genes: WP_016370058.1, LPL14_RS06810, LPL14_RS11485, LPL14_RS00770, LPL14_RS11840, LPL14_RS06710, WP_003586752.1, LPL14_RS05445, 1256229.3.536_5.peg, 1256229.3.1907.peg, 1256229.3.535.peg, LPL14_RS06855, LPL14_RS01880, WP_003563599.1, LPL14_RS13100, LPL14_RS12825, WP_003662706.1, LPL14_RS00530, LPL14_RS06125, 1256229.3.1615_18.peg, LPL14_RS12515, WP_003563944.1, 1256229.3.1417_4.peg, 1256229.3.1876_4.peg, 1256229.3.218_3.peg, 1256229.3.94_4.peg, LPL14_RS06115, LPL14_RS06110

Subsystem: Methionine and cysteine metabolism